SRR9222138.asm1 (Gibbons-Lab/2021_microbiome_course_data): Fatty acid activation
Organism: an organism or community that the file does not name
7 reactions and 7 genes.
The model file names no subsystems; reactions are grouped by the subsystem or pathway that their identifiers have in BiGG, VMH, KEGG or MetaCyc, so a group may be only a fragment of its pathway.

- ATP + CoA + Hexadecanoate (n-C16:0) → AMP + Palmitoyl-CoA (n-C16:0CoA) + Diphosphate in the cytosol. Fatty acid  CoA ligase  hexadecanoate (EC 6.2.1.3), encoded by k141_139_68 or k141_31_20 or k141_32_3 or k141_47_29 or k141_47_74 or k141_99_100 or k141_99_83.
- ATP + CoA + Hexadecenoate (n-C16:1) → AMP + Hexadecenoyl-CoA (n-C16:1CoA) + Diphosphate in the cytosol. Fatty acid  CoA ligase  hexadecenoate, encoded by k141_139_68 or k141_31_20 or k141_32_3 or k141_47_29 or k141_47_74 or k141_99_100 or k141_99_83.
- ATP + CoA + Octadecanoate (n-C18:0) → AMP + Diphosphate + Stearoyl-CoA (n-C18:0CoA) in the cytosol. Fatty acid  CoA ligase  octadecanoate (EC 6.2.1.3), encoded by k141_31_20 or k141_32_3 or k141_47_29 or k141_47_74 or k141_99_100.
- ATP + CoA + Octadecenoate (n-C18:1) → AMP + Octadecenoyl-CoA (n-C18:1CoA) + Diphosphate in the cytosol. Fatty acid  CoA ligase  octadecenoate, encoded by k141_139_68 or k141_31_20 or k141_32_3 or k141_47_29 or k141_47_74 or k141_99_100 or k141_99_83.
- ATP + CoA + Vaccenic acid → AMP + Diphosphate + Vaccenyl coenzyme A in the cytosol. Fatty-acid--CoA ligase, encoded by k141_31_20 or k141_32_3 or k141_99_100.
- ATP + CoA + Linoleic acid (all cis C18:2) n-6 → AMP + Linoleic coenzyme A + Diphosphate in the cytosol. Linoleic acid:CoA ligase (AMP-forming) (EC 6.2.1.3), encoded by k141_31_20 or k141_32_3 or k141_47_29 or k141_47_74 or k141_99_100.
- ATP + CoA + Octanoate (n-C8:0) → AMP + Octanoyl-CoA (n-C8:0CoA) + Diphosphate in the cytosol. Fatty-acid--CoA ligase (octanoate) (EC 6.2.1.3), encoded by k141_31_20 or k141_32_3 or k141_47_29 or k141_47_74 or k141_99_100.